One subsystem of 24_shewanella_putrefaciens_gca_900636855 (hariszaf/metabolic_toy_model), a genome-scale metabolic model of an organism or community that the file does not name: 12 reactions and 13 genes.
The model file names no subsystems; reactions are grouped by the subsystem or pathway that their identifiers have in BiGG, VMH, KEGG or MetaCyc, so a group may be only a fragment of its pathway.

1. N-Acetyl-D-glucosamine-6-phosphate amidohydrolase, EC 3.5.1.25
   H2O + N-Acetyl-D-glucosamine 6-phosphate ⇌ Acetate + D-Glucosamine phosphate  (cytosol)
   Genes: ENSB:mYLsipsztlDkrs8

2. D-glucosamine-6-phosphate aminohydrolase (ketol isomerizing), EC 3.5.99.6
   H2O + D-Glucosamine phosphate → NH3 + D-fructose-6-phosphate  (cytosol)
   Genes: ENSB:KVFTm0nJAlH-FLD

3. D-Glucosamine 1-phosphate 1,6-phosphomutase, EC 5.4.2.10
   D-Glucosamine1-phosphate ⇌ D-Glucosamine phosphate  (cytosol)
   Genes: ENSB:Hr0msa1jkG4sGd2 or ENSB:tU_cn3g935Bvo66

4. UDP-N-acetylmuramate:NADP+ oxidoreductase, EC 1.1.1.158, 1.3.1.98
   NADP + UDP-MurNAc ⇌ NADPH + H+ + UDP-N-acetylglucosamine enolpyruvate  (cytosol)
   Genes: ENSB:bqdrBNBKvkMO66g

5. chitobiose N-acetylglucosaminohydrolase, EC 3.2.1.52
   H2O + Chitobiose → 2 N-Acetyl-D-glucosamine  (cytosol)
   Genes: ENSB:XH_RbXdSb1mA9YB or ENSB:bDAZ5RUTo71kYZx or ENSB:Q8x92W90T6T2wzr

6. Acetyl-CoA:D-glucosamine-1-phosphate N-acetyltransferase, EC 2.3.1.157
   Acetyl-CoA + D-Glucosamine1-phosphate → CoA + H+ + N-Acetyl-D-glucosamine1-phosphate  (cytosol)
   Genes: ENSB:ALESoxFQi1yl_mL and ENSB:ALESoxFQi1yl_mL

7. UTP:N-acetyl-alpha-D-glucosamine-1-phosphate uridylyltransferase, EC 2.7.7.23
   UTP + N-Acetyl-D-glucosamine1-phosphate → PPi + UDP-N-acetylglucosamine  (cytosol)
   Genes: ENSB:ALESoxFQi1yl_mL and ENSB:ALESoxFQi1yl_mL

8. UDP-N-acetyl-D-glucosamine 2-epimerase, EC 3.2.1.183, 5.1.3.14
   H2O + UDP-N-acetylglucosamine → UDP + N-Acetyl-D-mannosamine  (cytosol)
   Genes: ENSB:OPZoyElASpLHt6H

9. phosphoenolpyruvate:N-acetyl-D-mannosamine C-(1-carboxyvinyl)transferase (phosphate-hydrolysing, 2-carboxy-2-oxoethyl-forming), EC 2.5.1.56, 4.1.3.19
   H2O + Phosphoenolpyruvate + N-Acetyl-D-mannosamine → Phosphate + Neu5Ac  (cytosol)
   Genes: ENSB:APZu6svGSEATsFZ

10. UDP-N-acetyl-D-glucosamine 2-epimerase, EC 5.1.3.14
   UDP-N-acetylglucosamine ⇌ UDP-N-acetyl-D-mannosamine  (cytosol)
   Genes: ENSB:OPZoyElASpLHt6H

11. UDP-N-acetyl-D-mannosamine:NAD+ 1-oxidoreductase, EC 1.1.1.-, 1.1.1.336
   H2O + 2 NAD + UDP-N-acetyl-D-mannosamine ⇌ 2 NADH + 3 H+ + UDP-N-acetyl-D-mannosaminouronate  (cytosol)
   Genes: ENSB:sqiubaOEnBKOrnt

12. Phosphoenolpyruvate:UDP-N-acetyl-D-glucosamine 1-carboxyvinyl-transferase, EC 2.5.1.7
   UDP-N-acetylglucosamine + Phosphoenolpyruvate → Phosphate + UDP-N-acetylglucosamine enolpyruvate  (cytosol)
   Genes: ENSB:ASf2AmMhm8LUbXG

Subsystem: Amino sugar and nucleotide sugar metabolism